Glycerophospholipid metabolism in Salmonella enterica subsp enterica serovar Enteritidis str CDC 2010K 1457 (part 1 of 2)
Subsystem of AGORA2 Salmonella enterica subsp enterica serovar Enteritidis str CDC 2010K 1457, a genome-scale metabolic model of Salmonella enterica subsp enterica serovar Enteritidis str CDC 2010K 1457, version 2.01. It holds 189 reactions and 26 genes.

reaction | equation | compartment | EC | gene rule | PMID
AIHPDCOATA: 14-methyl-hexa-decanoyl-ACP[acyl-carrier-protein] transferase | 14-methyl-hexa-decanoyl-ACP + CoA ⇌ acyl carrier protein + fa12coa,Anteiso-C17:0 CoA Anteisoheptadecanoyl-CoA | cytosol | 2.3.1.180 | SEEE1457_RS37005 | -
2MBCOATA: 2-methylbutanoyl-CoA[acyl-carrier-protein] transferase | 2-methylbutanoyl-CoA(4-) + acyl carrier protein ⇌ 2-methylbutanoyl-ACP,2-methylbutyryl-ACP + CoA | cytosol | 2.3.1.180 | SEEE1457_RS37005 | -
AIPDCOATA: 12-methyl-tetra-decanoyl-ACP[acyl-carrier-protein] transferase | 12-methyl-tetra-decanoyl-ACP + CoA ⇌ acyl carrier protein + fa4coa,Anteiso-C15:0 CoA Anteisopentadecanoyl-CoA | cytosol | 2.3.1.180 | SEEE1457_RS37005 | -
IBCOATA: 2-methylpropionyl-CoA[acyl-carrier-protein] transferase | acyl carrier protein + isobutyryl-CoA(4-) ⇌ 2-methylpropionyl-ACP,isobutyryl-ACP + CoA | cytosol | 2.3.1.180 | SEEE1457_RS37005 | -
IHDCOATA: 14-methyl-pentadecanoyl-ACP[acyl-carrier-protein] transferase | 14-methyl-pentadecanoyl-ACP + CoA ⇌ acyl carrier protein + fa6coa,Iso-C16:0 CoA Isohexadecanoyl-CoA | cytosol | 2.3.1.180 | SEEE1457_RS37005 | -
IHPDCOATA: 15-methyl-hexa-decanoyl-ACP[acyl-carrier-protein] transferase | 15-methyl-hexa-decanoyl-ACP + CoA ⇌ acyl carrier protein + fa11coa, Iso-C17:0 CoA Isoheptadecanoyl-CoA | cytosol | 2.3.1.180 | SEEE1457_RS37005 | -
IPDCOATA: 13-methyl-tetra-decanoyl-ACP[acyl-carrier-protein] transferase | 13-methyl-tetra-decanoyl-ACP + CoA ⇌ acyl carrier protein + fa3coa,Iso-C15:0 CoA Isopentadecanoyl-CoA | cytosol | 2.3.1.180 | SEEE1457_RS37005 | -
ITDCOATA: 12-methyl-tridecanoyl-ACP[acyl-carrier-protein] transferase | 12-methyl-tridecanoyl-ACP + CoA ⇌ acyl carrier protein + fa1coa,Iso-C14:0 CoA Isotetradecanoyl-CoA | cytosol | 2.3.1.180 | SEEE1457_RS37005 | -
IVCOATA: 3-methylbutanoyl-CoA[acyl-carrier-protein] transferase | acyl carrier protein + Isovaleryl-CoA ⇌ 3-methylbutanoyl-ACP,isovaleryl-ACP + CoA | cytosol | 2.3.1.180 | SEEE1457_RS37005 | -
PMTCOATA: hexadecanoyl-ACP[acyl-carrier-protein] transferase | CoA + Palmitoyl-ACP (n-C16:0ACP) ⇌ acyl carrier protein + Palmitoyl-CoA (n-C16:0CoA) | cytosol | 2.3.1.180 | SEEE1457_RS37005 | -
STCOATA: stearyl-ACP[acyl-carrier-protein] transferase | CoA + Octadecanoyl-ACP (n-C18:0ACP) ⇌ acyl carrier protein + Stearoyl-CoA (n-C18:0CoA) | cytosol | 2.3.1.180 | SEEE1457_RS37005 | -
TDCOATA: tetradecanoyl-ACP[acyl-carrier-protein] transferase | CoA + Myristoyl-ACP (n-C14:0ACP) ⇌ acyl carrier protein + Tetradecanoyl-CoA (n-C14:0CoA) | cytosol | 2.3.1.180 | SEEE1457_RS37005 | -
ACOAAGPAT140: myristoyl-1-acylglycerol-3-phosphate O-acyltransferase | 1-tetradecanoyl-sn-glycerol 3-phosphate + Tetradecanoyl-CoA (n-C14:0CoA) → CoA + 1,2-ditetradecanoyl-sn-glycerol 3-phosphate | cytosol | 2.3.1.51 | SEEE1457_RS43600 | -
DASYN140: CDP-diacylglycerol synthetase (n-C14:0) | CTP + H+ + 1,2-ditetradecanoyl-sn-glycerol 3-phosphate → CDP-1,2-ditetradecanoylglycerol + Diphosphate | cytosol | 2.7.7.41 | SEEE1457_RS26685 | -
CDAPPA140: CDP-Diacylglycerol pyrophostatase (n-C14:0) | CDP-1,2-ditetradecanoylglycerol + H2O → CMP + 2 H+ + 1,2-ditetradecanoyl-sn-glycerol 3-phosphate | cytosol | 3.6.1.26 | SEEE1457_RS40720 | -
PGSA140: Phosphatidylglycerol synthase (n-C14:0) | CDP-1,2-ditetradecanoylglycerol + Glycerol 3-phosphate → CMP + H+ + Phosphatidylglycerophosphate (ditetradecanoyl, n-C14:0) | cytosol | 2.7.8.5 | SEEE1457_RS33105 | -
PGPP140: phosphatidylglycerol phosphate phosphatase (n-C14:0) | H2O + Phosphatidylglycerophosphate (ditetradecanoyl, n-C14:0) → Phosphatidylglycerol (ditetradecanoyl, n-C14:0) + phosphate | cytosol | 3.1.3.27 | SEEE1457_RS29570 or SEEE1457_RS34360 | -
CLPNS140: myristoyl-cardiolipin synthase | 2 Phosphatidylglycerol (ditetradecanoyl, n-C14:0) ⇌ cardiolipin (tetratetradecanoyl, n-C14:0) + Glycerol | cytosol | 2.7.8.- | SEEE1457_RS34215 or SEEE1457_RS25950 | -
CLPNS160: palmitoyl-cardiolipin synthase | 2 Phosphatidylglycerol (dihexadecanoyl, n-C16:0) ⇌ cardiolipin (tetrahexadecanoyl, n-C16:0) + Glycerol | cytosol | 2.7.8.- | SEEE1457_RS34215 or SEEE1457_RS25950 | -
CLPNS180: stearoyl-cardiolipin synthase | 2 Phosphatidylglycerol (dioctadecanoyl, n-C18:0) ⇌ cardiolipin (tetraoctadecanoyl, n-C18:0) + Glycerol | cytosol | 2.7.8.- | SEEE1457_RS25950 or SEEE1457_RS34215 | -
CLPNSAI15: anteisopentadecanoyl-cardiolipin synthase | 2 Phosphatidylglycerol (12-methyl-tetradecanoyl, anteiso-C15) ⇌ cardiolipin (12-methyl-tetradecanoyl, anteiso-C15) + Glycerol | cytosol | 2.7.8.- | SEEE1457_RS25950 or SEEE1457_RS34215 | -
CLPNSAI17: anteisoheptadecanoyl-cardiolipin synthase | 2 Phosphatidylglycerol (14-methyl-hexadecanoyl, anteiso-C17) ⇌ cardiolipin (14-methyl-hexadecanoyl, anteiso-C17) + Glycerol | cytosol | 2.7.8.- | SEEE1457_RS25950 or SEEE1457_RS34215 | -
CLPNSI14: isotetradecanoyl-cardiolipin synthase | 2 Phosphatidylglycerol (12-methyltridecanoyl, iso-C14) ⇌ cardiolipin (12-methyl-tridecanoyl, iso-C14) + Glycerol | cytosol | 2.7.8.- | SEEE1457_RS25950 or SEEE1457_RS34215 | -
CLPNSI15: isopentadecanoyl-cardiolipin synthase | 2 Phosphatidylglycerol (13-methyltetradecanoyl, iso-C15) ⇌ cardiolipin (13-methyl-tetradecanoyl, iso-C15) + Glycerol | cytosol | 2.7.8.- | SEEE1457_RS34215 or SEEE1457_RS25950 | -
CLPNSI16: isohexadecanoyl-cardiolipin synthase | 2 Phosphatidylglycerol (14-methylpentadecanoyl, iso-C16) ⇌ cardiolipin (14-methyl-pentadecanoyl, iso-C16) + Glycerol | cytosol | 2.7.8.- | SEEE1457_RS34215 or SEEE1457_RS25950 | -
CLPNSI17: isoheptadecanoyl-cardiolipin synthase | 2 Phosphatidylglycerol (15-methyl-hexadecanoyl, iso-C17) ⇌ cardiolipin (15-methyl-hexadecanoyl, iso-C17) + Glycerol | cytosol | 2.7.8.- | SEEE1457_RS34215 or SEEE1457_RS25950 | -
GLYCDx: Glycerol dehydrogenase | Glycerol + NAD+ → glycerone + H+ + NADH | cytosol | 1.1.1.6 | SEEE1457_RS30405 or SEEE1457_RS39520 or SEEE1457_RS40490 | -
GLYK: Glycerol Kinase | ATP + Glycerol → ADP + Glycerol 3-phosphate + H+ | cytosol | 2.7.1.30 | SEEE1457_RS40615 | -
G3PAT120: glycerol-3-phosphate acyltransferase (C12:0) | Dodecanoyl-ACP (n-C12:0ACP) + Glycerol 3-phosphate → 1-acyl-sn-glycerol 3-phosphate(2-) + acyl carrier protein | cytosol | 2.3.1.15 | SEEE1457_RS41270 or (SEEE1457_RS37015 and SEEE1457_RS43435) | -
AGPAT120: 1-tetradecanoyl-sn-glycerol 3-phosphate O-acyltransferase (n-C12:0) | 1-acyl-sn-glycerol 3-phosphate(2-) + Dodecanoyl-ACP (n-C12:0ACP) → acyl carrier protein + 1,2-didodecanoyl-sn-glycerol 3-phosphate | cytosol | 2.3.1.51 | SEEE1457_RS43600 | -
DASYN120: CDP-diacylglycerol synthetase (n-C12:0) | CTP + H+ + 1,2-didodecanoyl-sn-glycerol 3-phosphate → CDP-1,2-didodecanoylglycerol + Diphosphate | cytosol | 2.7.7.41 | SEEE1457_RS26685 | -
CDAPPA120: CDP-Diacylglycerol pyrophostatase (n-C12:0) | CDP-1,2-didodecanoylglycerol + H2O → CMP + 2 H+ + 1,2-didodecanoyl-sn-glycerol 3-phosphate | cytosol | 3.6.1.26 | SEEE1457_RS40720 | -
PGSA120: Phosphatidylglycerol synthase (n-C12:0) | CDP-1,2-didodecanoylglycerol + Glycerol 3-phosphate → CMP + H+ + Phosphatidylglycerophosphate (didodecanoyl, n-C12:0) | cytosol | 2.7.8.5 | SEEE1457_RS33105 | -
PGPP120: phosphatidylglycerol phosphate phosphatase (n-C14:0) | H2O + Phosphatidylglycerophosphate (didodecanoyl, n-C12:0) → Phosphatidylglycerol (didodecanoyl, n-C12:0) + phosphate | cytosol | 3.1.3.27 | SEEE1457_RS29570 or SEEE1457_RS34360 | -
PSSA120: Phosphatidylserine syntase (n-C12:0) | CDP-1,2-didodecanoylglycerol + L-serine → CMP + H+ + phosphatidylserine (didodecanoyl, n-C12:0) | cytosol | 2.7.8.8 | SEEE1457_RS43320 | -
PSD120: Phosphatidylserine decarboxylase (n-C12:0) | H+ + phosphatidylserine (didodecanoyl, n-C12:0) → CO2 + phosphatidylethanolamine (didodecanoyl, n-C12:0) | cytosol | 4.1.1.65 | SEEE1457_RS41805 | -
LPLIPAL1A120: Lysophospholipase L1 (2-acylglycerophosphotidate, n-C12:0) | 1-acyl-sn-glycerol 3-phosphate(2-) + H2O → laurate + Glycerol 3-phosphate + H+ | cytosol | 3.1.1.5 | SEEE1457_RS42760 | -
G3PAT140: glycerol-3-phosphate acyltransferase (C14:0) | Glycerol 3-phosphate + Myristoyl-ACP (n-C14:0ACP) → 1-tetradecanoyl-sn-glycerol 3-phosphate + acyl carrier protein | cytosol | 2.3.1.15 | SEEE1457_RS41270 or (SEEE1457_RS43435 and SEEE1457_RS37015) | -
AGPAT140: 1-tetradecanoyl-sn-glycerol 3-phosphate O-acyltransferase (n-C14:0) | 1-tetradecanoyl-sn-glycerol 3-phosphate + Myristoyl-ACP (n-C14:0ACP) → acyl carrier protein + 1,2-ditetradecanoyl-sn-glycerol 3-phosphate | cytosol | 2.3.1.51 | SEEE1457_RS43600 | -
LPLIPAL1A140: Lysophospholipase L1 (2-acylglycerophosphotidate, n-C14:0) | 1-tetradecanoyl-sn-glycerol 3-phosphate + H2O → Glycerol 3-phosphate + H+ + tetradecanoate (n-C14:0) | cytosol | 3.1.1.5 | SEEE1457_RS42760 | -
G3PAT141: glycerol-3-phosphate acyltransferase (C14:1) | Glycerol 3-phosphate + cis-tetradec-7-enoyl-[acyl-carrier protein] (n-C14:1) → 1-tetradec-7-enoyl-sn-glycerol 3-phosphate + acyl carrier protein | cytosol | 2.3.1.15 | SEEE1457_RS41270 or (SEEE1457_RS37015 and SEEE1457_RS43435) | -
AGPAT141: 1-tetradec-7-enoyl-sn-glycerol 3-phosphate O-acyltransferase (n-C14:1) | 1-tetradec-7-enoyl-sn-glycerol 3-phosphate + cis-tetradec-7-enoyl-[acyl-carrier protein] (n-C14:1) → acyl carrier protein + 1,2-ditetradec-7-enoyl-sn-glycerol 3-phosphate | cytosol | 2.3.1.51 | SEEE1457_RS43600 | -
DASYN141: CDP-diacylglycerol synthetase (n-C14:1) | CTP + H+ + 1,2-ditetradec-7-enoyl-sn-glycerol 3-phosphate → CDP-1,2-ditetradec-7-enoylglycerol + Diphosphate | cytosol | 2.7.7.41 | SEEE1457_RS26685 | -
CDAPPA141: CDP-Diacylglycerol pyrophostatase (n-C14:1) | CDP-1,2-ditetradec-7-enoylglycerol + H2O → CMP + 2 H+ + 1,2-ditetradec-7-enoyl-sn-glycerol 3-phosphate | cytosol | 3.6.1.26 | SEEE1457_RS40720 | -
PGSA141: Phosphatidylglycerol synthase (n-C14:1) | CDP-1,2-ditetradec-7-enoylglycerol + Glycerol 3-phosphate → CMP + H+ + Phosphatidylglycerophosphate (ditetradec-7-enoyl, n-C14:1) | cytosol | 2.7.8.5 | SEEE1457_RS33105 | -
PGPP141: phosphatidylglycerol phosphate phosphatase (n-C14:1) | H2O + Phosphatidylglycerophosphate (ditetradec-7-enoyl, n-C14:1) → Phosphatidylglycerol (ditetradec-7-enoyl, n-C14:1) + phosphate | cytosol | 3.1.3.27 | SEEE1457_RS29570 or SEEE1457_RS34360 | -
PSSA141: Phosphatidylserine syntase (n-C14:1) | CDP-1,2-ditetradec-7-enoylglycerol + L-serine → CMP + H+ + phosphatidylserine (ditetradec-7-enoyl, n-C14:1) | cytosol | 2.7.8.8 | SEEE1457_RS43320 | -
PSD141: Phosphatidylserine decarboxylase (n-C14:1) | H+ + phosphatidylserine (ditetradec-7-enoyl, n-C14:1) → CO2 + phosphatidylethanolamine (ditetradec-7-enoyl, n-C14:1) | cytosol | 4.1.1.65 | SEEE1457_RS41805 | -
LPLIPAL1A141: Lysophospholipase L1 (2-acylglycerophosphotidate, n-C14:1) | 1-tetradec-7-enoyl-sn-glycerol 3-phosphate + H2O → Glycerol 3-phosphate + H+ + tetradecenoate (n-C14:1) | cytosol | 3.1.1.5 | SEEE1457_RS42760 | -
G3PAT160: glycerol-3-phosphate acyltransferase (C16:0) | Glycerol 3-phosphate + Palmitoyl-ACP (n-C16:0ACP) → 1-hexadecanoyl-sn-glycerol 3-phosphate + acyl carrier protein | cytosol | 2.3.1.15 | SEEE1457_RS41270 or (SEEE1457_RS37015 and SEEE1457_RS43435) | -
ACOAAGPAT160: palmitoyl-1-acylglycerol-3-phosphate O-acyltransferase | 1-hexadecanoyl-sn-glycerol 3-phosphate + Palmitoyl-CoA (n-C16:0CoA) → CoA + 1,2-dihexadecanoyl-sn-glycerol 3-phosphate | cytosol | 2.3.1.51 | SEEE1457_RS43600 | -
DASYN160: CDP-diacylglycerol synthetase (n-C16:0) | CTP + H+ + 1,2-dihexadecanoyl-sn-glycerol 3-phosphate → CDP-1,2-dihexadecanoylglycerol + Diphosphate | cytosol | 2.7.7.41 | SEEE1457_RS26685 | -
CDAPPA160: CDP-Diacylglycerol pyrophostatase (n-C16:0) | CDP-1,2-dihexadecanoylglycerol + H2O → CMP + 2 H+ + 1,2-dihexadecanoyl-sn-glycerol 3-phosphate | cytosol | 3.6.1.26 | SEEE1457_RS40720 | -
PGSA160: Phosphatidylglycerol synthase (n-C16:0) | CDP-1,2-dihexadecanoylglycerol + Glycerol 3-phosphate → CMP + H+ + Phosphatidylglycerophosphate (dihexadecanoyl, n-C16:0) | cytosol | 2.7.8.5 | SEEE1457_RS33105 | -
PGPP160: phosphatidylglycerol phosphate phosphatase (n-C16:0) | H2O + Phosphatidylglycerophosphate (dihexadecanoyl, n-C16:0) → Phosphatidylglycerol (dihexadecanoyl, n-C16:0) + phosphate | cytosol | 3.1.3.27 | SEEE1457_RS29570 or SEEE1457_RS34360 | -
PSSA160: Phosphatidylserine syntase (n-C16:0) | CDP-1,2-dihexadecanoylglycerol + L-serine → CMP + H+ + phosphatidylserine (dihexadecanoyl, n-C16:0) | cytosol | 2.7.8.8 | SEEE1457_RS43320 | -
PSD160: Phosphatidylserine decarboxylase (n-C16:0) | H+ + phosphatidylserine (dihexadecanoyl, n-C16:0) → CO2 + phosphatidylethanolamine (dihexadecanoyl, n-C16:0) | cytosol | 4.1.1.65 | SEEE1457_RS41805 | -
AGPAT160: 1-hexadecanoyl-sn-glycerol 3-phosphate O-acyltransferase (n-C16:0) | 1-hexadecanoyl-sn-glycerol 3-phosphate + Palmitoyl-ACP (n-C16:0ACP) → acyl carrier protein + 1,2-dihexadecanoyl-sn-glycerol 3-phosphate | cytosol | 2.3.1.51 | SEEE1457_RS43600 | -
LPLIPAL1A160: Lysophospholipase L1 (2-acylglycerophosphotidate, n-C16:0) | 1-hexadecanoyl-sn-glycerol 3-phosphate + H2O → Glycerol 3-phosphate + H+ + Hexadecanoate (n-C16:0) | cytosol | 3.1.1.5 | SEEE1457_RS42760 | -
G3PAT161: glycerol-3-phosphate acyltransferase (C16:1) | Glycerol 3-phosphate + cis-hexadec-9-enoyl-[acyl-carrier protein] (n-C16:1) → 1-hexadec-9-enoyl-sn-glycerol 3-phosphate + acyl carrier protein | cytosol | 2.3.1.15 | SEEE1457_RS41270 or (SEEE1457_RS43435 and SEEE1457_RS37015) | -
AGPAT161: 1-hexadec-7-enoyl-sn-glycerol 3-phosphate O-acyltransferase (n-C16:1) | 1-hexadec-9-enoyl-sn-glycerol 3-phosphate + cis-hexadec-9-enoyl-[acyl-carrier protein] (n-C16:1) → acyl carrier protein + 1,2-dihexadec-9-enoyl-sn-glycerol 3-phosphate | cytosol | 2.3.1.51 | SEEE1457_RS43600 | -
DASYN161: CDP-diacylglycerol synthetase (n-C16:1) | CTP + H+ + 1,2-dihexadec-9-enoyl-sn-glycerol 3-phosphate → CDP-1,2-dihexadec-9-enoylglycerol + Diphosphate | cytosol | 2.7.7.41 | SEEE1457_RS26685 | -
CDAPPA161: CDP-Diacylglycerol pyrophostatase (n-C16:1) | CDP-1,2-dihexadec-9-enoylglycerol + H2O → CMP + 2 H+ + 1,2-dihexadec-9-enoyl-sn-glycerol 3-phosphate | cytosol | 3.6.1.26 | SEEE1457_RS40720 | -
PGSA161: Phosphatidylglycerol synthase (n-C16:1) | CDP-1,2-dihexadec-9-enoylglycerol + Glycerol 3-phosphate → CMP + H+ + Phosphatidylglycerophosphate (dihexadec-9-enoyl, n-C16:1) | cytosol | 2.7.8.5 | SEEE1457_RS33105 | -
PGPP161: phosphatidylglycerol phosphate phosphatase (n-C16:1) | H2O + Phosphatidylglycerophosphate (dihexadec-9-enoyl, n-C16:1) → Phosphatidylglycerol (dihexadec-9-enoyl, n-C16:1) + phosphate | cytosol | 3.1.3.27 | SEEE1457_RS29570 or SEEE1457_RS34360 | -
PSSA161: Phosphatidylserine syntase (n-C16:1) | CDP-1,2-dihexadec-9-enoylglycerol + L-serine → CMP + H+ + phosphatidylserine (dihexadec-9-enoyl, n-C16:1) | cytosol | 2.7.8.8 | SEEE1457_RS43320 | -
PSD161: Phosphatidylserine decarboxylase (n-C16:1) | H+ + phosphatidylserine (dihexadec-9-enoyl, n-C16:1) → CO2 + phosphatidylethanolamine (dihexadec-9enoyl, n-C16:1) | cytosol | 4.1.1.65 | SEEE1457_RS41805 | -
LPLIPAL1A161: Lysophospholipase L1 (2-acylglycerophosphotidate, n-C16:1) | 1-hexadec-9-enoyl-sn-glycerol 3-phosphate + H2O → Glycerol 3-phosphate + H+ + Hexadecenoate (n-C16:1) | cytosol | 3.1.1.5 | SEEE1457_RS42760 | -
G3PAT180: glycerol-3-phosphate acyltransferase (C18:0) | Glycerol 3-phosphate + Octadecanoyl-ACP (n-C18:0ACP) → 1-octadecanoyl-sn-glycerol 3-phosphate + acyl carrier protein | cytosol | 2.3.1.15 | SEEE1457_RS41270 or (SEEE1457_RS37015 and SEEE1457_RS43435) | -
ACOAAGPAT180: stearoyl-1-acylglycerol-3-phosphate O-acyltransferase | 1-octadecanoyl-sn-glycerol 3-phosphate + Stearoyl-CoA (n-C18:0CoA) → CoA + 1,2-dioctadecanoyl-sn-glycerol 3-phosphate | cytosol | 2.3.1.51 | SEEE1457_RS43600 | -
DASYN180: CDP-diacylglycerol synthetase (n-C18:0) | CTP + H+ + 1,2-dioctadecanoyl-sn-glycerol 3-phosphate → CDP-1,2-dioctadecanoylglycerol + Diphosphate | cytosol | 2.7.7.41 | SEEE1457_RS26685 | -
CDAPPA180: CDP-Diacylglycerol pyrophostatase (n-C18:0) | CDP-1,2-dioctadecanoylglycerol + H2O → CMP + 2 H+ + 1,2-dioctadecanoyl-sn-glycerol 3-phosphate | cytosol | 3.6.1.26 | SEEE1457_RS40720 | -
PGSA180: Phosphatidylglycerol synthase (n-C18:0) | CDP-1,2-dioctadecanoylglycerol + Glycerol 3-phosphate → CMP + H+ + Phosphatidylglycerophosphate (dioctadecanoyl, n-C18:0) | cytosol | 2.7.8.5 | SEEE1457_RS33105 | -
PGPP180: phosphatidylglycerol phosphate phosphatase (n-C18:0) | H2O + Phosphatidylglycerophosphate (dioctadecanoyl, n-C18:0) → Phosphatidylglycerol (dioctadecanoyl, n-C18:0) + phosphate | cytosol | 3.1.3.27 | SEEE1457_RS29570 or SEEE1457_RS34360 | -
PSSA180: Phosphatidylserine syntase (n-C18:0) | CDP-1,2-dioctadecanoylglycerol + L-serine → CMP + H+ + phosphatidylserine (dioctadecanoyl, n-C18:0) | cytosol | 2.7.8.8 | SEEE1457_RS43320 | -
PSD180: Phosphatidylserine decarboxylase (n-C18:0) | H+ + phosphatidylserine (dioctadecanoyl, n-C18:0) → CO2 + phosphatidylethanolamine (dioctadecanoyl, n-C18:0) | cytosol | 4.1.1.65 | SEEE1457_RS41805 | -
AGPAT180: 1-octadecanoyl-sn-glycerol 3-phosphate O-acyltransferase (n-C18:0) | 1-octadecanoyl-sn-glycerol 3-phosphate + Octadecanoyl-ACP (n-C18:0ACP) → acyl carrier protein + 1,2-dioctadecanoyl-sn-glycerol 3-phosphate | cytosol | 2.3.1.51 | SEEE1457_RS43600 | -
LPLIPAL1A180: Lysophospholipase L1 (2-acylglycerophosphotidate, n-C18:0) | 1-octadecanoyl-sn-glycerol 3-phosphate + H2O → Glycerol 3-phosphate + H+ + octadecanoate (n-C18:0) | cytosol | 3.1.1.5 | SEEE1457_RS42760 | -
G3PAT181: glycerol-3-phosphate acyltransferase (C18:1) | Glycerol 3-phosphate + cis-octadec-11-enoyl-[acyl-carrier protein] (n-C18:1) → 1-octadec-11-enoyl-sn-glycerol 3-phosphate + acyl carrier protein | cytosol | 2.3.1.15 | SEEE1457_RS41270 or (SEEE1457_RS37015 and SEEE1457_RS43435) | -
AGPAT181: 1-octadec-7-enoyl-sn-glycerol 3-phosphate O-acyltransferase (n-C18:1) | 1-octadec-11-enoyl-sn-glycerol 3-phosphate + cis-octadec-11-enoyl-[acyl-carrier protein] (n-C18:1) → acyl carrier protein + 1,2-dioctadec-11-enoyl-sn-glycerol 3-phosphate | cytosol | 2.3.1.51 | SEEE1457_RS43600 | -
DASYN181: CDP-diacylglycerol synthetase (n-C18:1) | CTP + H+ + 1,2-dioctadec-11-enoyl-sn-glycerol 3-phosphate → CDP-1,2-dioctadec-11-enoylglycerol + Diphosphate | cytosol | 2.7.7.41 | SEEE1457_RS26685 | -
CDAPPA181: CDP-Diacylglycerol pyrophostatase (n-C18:1) | CDP-1,2-dioctadec-11-enoylglycerol + H2O → CMP + 2 H+ + 1,2-dioctadec-11-enoyl-sn-glycerol 3-phosphate | cytosol | 3.6.1.26 | SEEE1457_RS40720 | -
PGSA181: Phosphatidylglycerol synthase (n-C18:1) | CDP-1,2-dioctadec-11-enoylglycerol + Glycerol 3-phosphate → CMP + H+ + Phosphatidylglycerophosphate (dioctadec-11-enoyl, n-C18:1) | cytosol | 2.7.8.5 | SEEE1457_RS33105 | -
PGPP181: phosphatidylglycerol phosphate phosphatase (n-C18:1) | H2O + Phosphatidylglycerophosphate (dioctadec-11-enoyl, n-C18:1) → Phosphatidylglycerol (dioctadec-11-enoyl, n-C18:1) + phosphate | cytosol | 3.1.3.27 | SEEE1457_RS29570 or SEEE1457_RS34360 | -
PSSA181: Phosphatidylserine syntase (n-C18:1) | CDP-1,2-dioctadec-11-enoylglycerol + L-serine → CMP + H+ + phosphatidylserine (dioctadec-11-enoyl, n-C18:1) | cytosol | 2.7.8.8 | SEEE1457_RS43320 | -
PSD181: Phosphatidylserine decarboxylase (n-C18:1) | H+ + phosphatidylserine (dioctadec-11-enoyl, n-C18:1) → CO2 + phosphatidylethanolamine (dioctadec-11-enoyl, n-C18:1) | cytosol | 4.1.1.65 | SEEE1457_RS41805 | -
LPLIPAL1A181: Lysophospholipase L1 (2-acylglycerophosphotidate, n-C18:1) | 1-octadec-11-enoyl-sn-glycerol 3-phosphate + H2O → Glycerol 3-phosphate + H+ + octadecenoate (n-C18:1) | cytosol | 3.1.1.5 | SEEE1457_RS42760 | -
G3PATAI15: anteisopentadecanoyl-glycerol-3-phosphate O-acyltransferase | fa4coa,Anteiso-C15:0 CoA Anteisopentadecanoyl-CoA + Glycerol 3-phosphate + H+ → 1-anteisopentadecanoyl-sn-glycerol 3-phosphate (12-methyl-tetradecanoyl, anteiso-C15) + CoA | cytosol | 2.3.1.15 | SEEE1457_RS41270 or (SEEE1457_RS43435 and SEEE1457_RS37015) | -
ACOAAGPATAI15: anteisopentadecanoyl-1-acylglycerol-3-phosphate O-acyltransferase | 1-anteisopentadecanoyl-sn-glycerol 3-phosphate (12-methyl-tetradecanoyl, anteiso-C15) + fa4coa,Anteiso-C15:0 CoA Anteisopentadecanoyl-CoA → CoA + H+ + 1,2-dianteisopentadecanoyl-sn-glycerol 3-phosphate (12-methyl-tetradecanoyl, anteiso-C15) | cytosol | 2.3.1.51 | SEEE1457_RS43600 | -
DASYNAI15: anteisopentadecanoyl-phosphatidate cytidylyltransferase | CTP + H+ + 1,2-dianteisopentadecanoyl-sn-glycerol 3-phosphate (12-methyl-tetradecanoyl, anteiso-C15) → CDP-1,2-dianteisopentadecanoylglycerol (12-methyl-tetradecanoyl, anteiso-C15) + Diphosphate | cytosol | 2.7.7.41 | SEEE1457_RS26685 | -
PGSAAI15: anteisopentadecanoyl-CDPdiacylglycerolsn-glycerol-3-phosphate 3-phosphatidyltransferase | CDP-1,2-dianteisopentadecanoylglycerol (12-methyl-tetradecanoyl, anteiso-C15) + Glycerol 3-phosphate → CMP + H+ + Phosphatidylglycerophosphate (12-methyl-tetradecanoyl, anteiso-C15) | cytosol | 2.7.8.5 | SEEE1457_RS33105 | -
PGPPAI15: anteisopentadecanoyl-Phosphatidylglycerophosphate phosphohydrolase | H2O + Phosphatidylglycerophosphate (12-methyl-tetradecanoyl, anteiso-C15) → Phosphatidylglycerol (12-methyl-tetradecanoyl, anteiso-C15) + phosphate | cytosol | 3.1.3.27 | SEEE1457_RS29570 or SEEE1457_RS34360 | -
PSSAAI15: anteisopentadecanoyl-CDPdiacylglycerol-serine O-phosphatidyltransferase | CDP-1,2-dianteisopentadecanoylglycerol (12-methyl-tetradecanoyl, anteiso-C15) + L-serine → CMP + H+ + Phosphatidylserine (12-methyl-tetradecanoyl, anteiso-C15) | cytosol | 2.7.8.8 | SEEE1457_RS43320 | -
PSDAI15: anteisopentadecanoyl-phosphatidylserine decarboxylase | H+ + Phosphatidylserine (12-methyl-tetradecanoyl, anteiso-C15) → CO2 + Phosphatidylethanolamine (12-methyl-tetradecanoyl, anteiso-C15) | cytosol | 4.1.1.65 | SEEE1457_RS41805 | -
G3PATAI17: anteisoheptadecanoyl-glycerol-3-phosphate O-acyltransferase | fa12coa,Anteiso-C17:0 CoA Anteisoheptadecanoyl-CoA + Glycerol 3-phosphate → 1-anteisoheptadecanoyl-sn-glycerol 3-phosphate (14-methyl-hexadecanoyl, anteiso-C17) + CoA | cytosol | 2.3.1.15 | SEEE1457_RS41270 or (SEEE1457_RS43435 and SEEE1457_RS37015) | -
ACOAAGPATAI17: anteisoheptadecanoyl-1-acylglycerol-3-phosphate O-acyltransferase | 1-anteisoheptadecanoyl-sn-glycerol 3-phosphate (14-methyl-hexadecanoyl, anteiso-C17) + fa12coa,Anteiso-C17:0 CoA Anteisoheptadecanoyl-CoA → CoA + 1,2-dianteisoheptadecanoyl-sn-glycerol 3-phosphate (14-methyl-hexadecanoyl, anteiso-C17) | cytosol | 2.3.1.51 | SEEE1457_RS43600 | -
DASYNAI17: anteisoheptadecanoyl-phosphatidate cytidylyltransferase | CTP + H+ + 1,2-dianteisoheptadecanoyl-sn-glycerol 3-phosphate (14-methyl-hexadecanoyl, anteiso-C17) → CDP-1,2-dianteisoheptadecanoylglycerol (14-methyl-hexadecanoyl, anteiso-C17) + Diphosphate | cytosol | 2.7.7.41 | SEEE1457_RS26685 | -